One subsystem of S3_Dataset (fcentler/microbialSim), a genome-scale metabolic model of an organism or community that the file does not name: 13 reactions and 72 genes.

reaction | equation | compartment | EC | gene rule | PMID
acetate kinase | Acetate + ATP <=> Acetyl phosphate + ADP | cytoplasm | 2.7.2.1, 2.7.2.15 | Mhun_1211 | -
phosphotransacetylase | Acetyl-CoA + Phosphate <=> Acetyl phosphate + CoA | cytoplasm | 2.3.1.8 | - | -
ATP synthase (four protons for one ATP) | ADP [cytoplasm] + 4 Hydrogen sulfide [extracellular] + Phosphate [cytoplasm] <=> ATP [cytoplasm] + H2O [cytoplasm] + 3 H+ [cytoplasm] | several | 3.6.3.14 | Mhun_1177 and Mhun_1178 and Mhun_1179 and Mhun_118 and Mhun_1181 and Mhun_1182 and Mhun_1183 and Mhun_1184 and Mhun_1185 | -
formylmethanofuran--tetrahydromethanopterin formyltransferaseformylmethanofuran--tetrahydromethanopterin formyltransferase | C01274 + Methanofuran b => formylmethanofuran b + 5,6,7,8-tetrahydromethanopterin + H+ | cytoplasm | 2.3.1.101 | Mhun_188 | -
formylmethanofuran dehydrogenase | CO2 + 2 ferredoxin (reduced) 2[4Fe-4S] + H+ + Methanofuran b <=> 2 ferredoxin (oxidized) 2[4Fe-4S] + formylmethanofuran b + H2O | cytoplasm | 1.2.99.5 | (Mhun_1981 and Mhun_1982 and Mhun_1983 and Mhun_1984 and Mhun_1985) or (Mhun_1987 and Mhun_1988 and Mhun_1989 and Mhun_199) or (Mhun_217 and Mhun_218 and Mhun_219 and Mhun_2112) | -
hydrogen:ferredoxin oxidoreductase | 2 ferredoxin (oxidized) 2[4Fe-4S] + H2 <=> 2 ferredoxin (reduced) 2[4Fe-4S] + 2 H+ | cytoplasm | 1.12.7.2 | (Mhun_1741 and Mhun_1742 and Mhun_1743 and Mhun_1744 and Mhun_1745 and Mhun_1746) or (Mhun_1817 and Mhun_1818 and Mhun_1819 and Mhun_182 and Mhun_1821 and Mhun_1822) or (Mhun_294 and Mhun_295 and Mhun_296 and Mhun_297 and Mhun_298 and Mhun_299 and Mhun_21 and Mhun_211 and Mhun_212 and Mhun_213 and Mhun_214 and Mhun_215 and Mhun_216) or (Mhun_2329 and Mhun_233 and Mhun_2331 and Mhun_2332) | -
heterodisulfide reductase | 2 ferredoxin (oxidized) 2[4Fe-4S] + 2 H2 + heterodisulfide <=> coenzyme b + coenzyme m + 2 ferredoxin (reduced) 2[4Fe-4S] + 2 H+ | cytoplasm | 1.8.98.1 | Mhun_1836 and Mhun_1837 and Mhun_1838 | -
methyl-coenzyme M reductase | coenzyme b + methylcoenzyme m <=> methane + heterodisulfide | cytoplasm | 2.8.4.1 | Mhun_2144 and Mhun_2145 and Mhun_2146 and Mhun_2147 and Mhun_2148 | -
tetrahydromethanopterin S-methyltransferase | C04488 [cytoplasm] + coenzyme m [cytoplasm] + 2 Sodium [cytoplasm] <=> 5,6,7,8-tetrahydromethanopterin [cytoplasm] + methylcoenzyme m [cytoplasm] + 2 Sodium [extracellular] | several | 2.1.1.86 | Mhun_2168 and Mhun_2169 and Mhun_217 and Mhun_2171 and Mhun_2172 and Mhun_2173 and Mhun_2174 and Mhun_2175 | -
N(5),N(10)-methenyltetrahydromethanopterin cyclohydrolase | C01274 + H+ <=> C04330 + H2O | cytoplasm | 3.5.4.27 | Mhun_444 or Mhun_2384 | -
methylenetetrahydromethanopterin dehydrogenase | C04330 + coenzyme ferredoxin 420-2 (reduced) <=> C04377 + coenzyme ferredoxin 420-2 (oxidized) + 2 H+ | cytoplasm | 1.5.98.1 | Mhun_2255 | -
5,10-methylenetetrahydromethanopterin reductase | C04377 + coenzyme ferredoxin 420-2 (reduced) <=> C04488 + coenzyme ferredoxin 420-2 (oxidized) + H+ | cytoplasm | 1.5.98.2 | Mhun_2257 | -
coenzyme F420 hydrogenase/dehydrogenase | coenzyme ferredoxin 420-2 (oxidized) + H2 + H+ <=> coenzyme ferredoxin 420-2 (reduced) | cytoplasm | 1.12.98.1 | Mhun_2329 and Mhun_233 and Mhun_2331 and Mhun_2332 | -

Genes: Mhun_1211, Mhun_1177, Mhun_1178, Mhun_1179, Mhun_118, Mhun_1181, Mhun_1182, Mhun_1183, Mhun_1184, Mhun_1185, Mhun_1741, Mhun_1742, Mhun_1743, Mhun_1744, Mhun_1745, Mhun_1746, Mhun_1817, Mhun_1818, Mhun_1819, Mhun_182, Mhun_1821, Mhun_1822, Mhun_294, Mhun_295, Mhun_296, Mhun_297, Mhun_298, Mhun_299, Mhun_21, Mhun_211, Mhun_212, Mhun_213, Mhun_214, Mhun_215, Mhun_216, Mhun_2329, Mhun_233, Mhun_2331, Mhun_2332, Mhun_2255, Mhun_2257, Mhun_1981, Mhun_1982, Mhun_1983, Mhun_1984, Mhun_1985, Mhun_1987, Mhun_1988, Mhun_1989, Mhun_199, Mhun_217, Mhun_218, Mhun_219, Mhun_2112, Mhun_188, Mhun_1836, Mhun_1837, Mhun_1838, Mhun_2144, Mhun_2145, Mhun_2146, Mhun_2147, Mhun_2148, Mhun_2168, Mhun_2169, Mhun_2171, Mhun_2172, Mhun_2173, Mhun_2174, Mhun_2175, Mhun_444, Mhun_2384

Subsystem: Methanogenesis